AGORA2 Salmonella enterica subsp enterica serovar Agona str 70 E 05: Glycerophospholipid metabolism (part 2 of 2)
Organism: Salmonella enterica subsp enterica serovar Agona str 70 E 05
199 reactions and 66 genes.

101. isotetradecanoyl-phosphatidate cytidylyltransferase, EC 2.7.7.41
   CTP + proton + 1,2-diisotetradecanoyl-sn-glycerol 3-phosphate (12-methyl-tridecanoyl, iso-C14) → CDP-1,2-diisotetradecanoylglycerol (12-methyl-tridecanoyl, iso-C14) + Diphosphate  (cytosol)
   Genes: WP_000922422.1 or SA70_RS21435

102. isotetradecanoyl-CDPdiacylglycerolsn-glycerol-3-phosphate 3-phosphatidyltransferase, EC 2.7.8.5
   CDP-1,2-diisotetradecanoylglycerol (12-methyl-tridecanoyl, iso-C14) + Glycerol 3-phosphate → CMP + proton + Phosphatidylglycerophosphate (12-methyltridecanoyl, iso-C14)  (cytosol)
   Genes: WP_001160192.1 or SA70_RS10520

103. isotetradecanoyl-Phosphatidylglycerophosphate phosphohydrolase, EC 3.1.3.27
   Water + Phosphatidylglycerophosphate (12-methyltridecanoyl, iso-C14) → Phosphatidylglycerol (12-methyltridecanoyl, iso-C14) + hydrogenphosphate  (cytosol)
   Genes: (SA70_RS16005 or WP_000154063.1) or (WP_000948651.1 or SA70_RS11910)

104. isotetradecanoyl-CDPdiacylglycerol-serine O-phosphatidyltransferase, EC 2.7.8.8
   CDP-1,2-diisotetradecanoylglycerol (12-methyl-tridecanoyl, iso-C14) + L-serine → CMP + proton + Phosphatidylserine (12-methyl-tridecanoyl, iso-C14)  (cytosol)
   Genes: SA70_RS09610

105. isotetradecanoyl-phosphatidylserine decarboxylase, EC 4.1.1.65
   proton + Phosphatidylserine (12-methyl-tridecanoyl, iso-C14) → Carbon dioxide + Phosphatidylethanolamine (12-methyl-tridecanoyl, iso-C14)  (cytosol)
   Genes: SA70_RS18035

106. isopentadecanoyl-glycerol-3-phosphate O-acyltransferase, EC 2.3.1.15
   Glycerol 3-phosphate + proton + fa3coa,Iso-C15:0 CoA Isopentadecanoyl-CoA → 1-isopentadecanoyl-sn-glycerol 3-phosphate (13-methyl-tetradecanoyl, iso-C15) + Coenzyme A  (cytosol)
   Genes: (WP_001272784.1 or SA70_RS12980) or (SA70_RS14980 and SA70_RS08615)

107. isopentadecanoyl-1-acylglycerol-3-phosphate O-acyltransferase, EC 2.3.1.51
   1-isopentadecanoyl-sn-glycerol 3-phosphate (13-methyl-tetradecanoyl, iso-C15) + fa3coa,Iso-C15:0 CoA Isopentadecanoyl-CoA → Coenzyme A + proton + 1,2-diisopentadecanoyl-sn-glycerol 3-phosphate (13-methyl-tetradecanoyl, iso-C15)  (cytosol)
   Genes: WP_000965730.1 or SA70_RS04785

108. isopentadecanoyl-phosphatidate cytidylyltransferase, EC 2.7.7.41
   CTP + proton + 1,2-diisopentadecanoyl-sn-glycerol 3-phosphate (13-methyl-tetradecanoyl, iso-C15) → CDP-1,2-diisopentadecanoylglycerol (13-methyl-tetradecanoyl, iso-C15) + Diphosphate  (cytosol)
   Genes: WP_000922422.1 or SA70_RS21435

109. isopentadecanoyl-CDPdiacylglycerolsn-glycerol-3-phosphate 3-phosphatidyltransferase, EC 2.7.8.5
   CDP-1,2-diisopentadecanoylglycerol (13-methyl-tetradecanoyl, iso-C15) + Glycerol 3-phosphate → CMP + proton + Phosphatidylglycerophosphate (13-methyltetradecanoyl, iso-C15)  (cytosol)
   Genes: WP_001160192.1 or SA70_RS10520

110. isopentadecanoyl-Phosphatidylglycerophosphate phosphohydrolase, EC 3.1.3.27
   Water + Phosphatidylglycerophosphate (13-methyltetradecanoyl, iso-C15) → Phosphatidylglycerol (13-methyltetradecanoyl, iso-C15) + hydrogenphosphate  (cytosol)
   Genes: (SA70_RS16005 or WP_000154063.1) or (SA70_RS11910 or WP_000948651.1)

111. isopentadecanoyl-CDPdiacylglycerol-serine O-phosphatidyltransferase, EC 2.7.8.8
   CDP-1,2-diisopentadecanoylglycerol (13-methyl-tetradecanoyl, iso-C15) + L-serine → CMP + proton + Phosphatidylserine (13-methyl-tetradecanoyl, iso-C15)  (cytosol)
   Genes: SA70_RS09610

112. isopentadecanoyl-phosphatidylserine decarboxylase, EC 4.1.1.65
   proton + Phosphatidylserine (13-methyl-tetradecanoyl, iso-C15) → Carbon dioxide + Phosphatidylethanolamine (13-methyl-tetradecanoyl, iso-C15)  (cytosol)
   Genes: SA70_RS18035

113. isohexadecanoyl-glycerol-3-phosphate O-acyltransferase, EC 2.3.1.15
   Glycerol 3-phosphate + proton + fa6coa,Iso-C16:0 CoA Isohexadecanoyl-CoA → 1-isohexadecanoyl-sn-glycerol 3-phosphate (14-methyl-pentadecanoyl, iso-C16) + Coenzyme A  (cytosol)
   Genes: (SA70_RS12980 or WP_001272784.1) or (SA70_RS14980 and SA70_RS08615)

114. isohexadecanoyl-1-acylglycerol-3-phosphate O-acyltransferase, EC 2.3.1.51
   1-isohexadecanoyl-sn-glycerol 3-phosphate (14-methyl-pentadecanoyl, iso-C16) + fa6coa,Iso-C16:0 CoA Isohexadecanoyl-CoA → Coenzyme A + proton + 1,2-diisohexadecanoyl-sn-glycerol 3-phosphate (14-methyl-pentadecanoyl, iso-C16)  (cytosol)
   Genes: WP_000965730.1 or SA70_RS04785

115. isohexadecanoyl-phosphatidate cytidylyltransferase, EC 2.7.7.41
   CTP + proton + 1,2-diisohexadecanoyl-sn-glycerol 3-phosphate (14-methyl-pentadecanoyl, iso-C16) → CDP-1,2-diisohexadecanoylglycerol (14-methyl-pentadecanoyl, iso-C16) + Diphosphate  (cytosol)
   Genes: WP_000922422.1 or SA70_RS21435

116. isohexadecanoyl-CDPdiacylglycerolsn-glycerol-3-phosphate 3-phosphatidyltransferase, EC 2.7.8.5
   CDP-1,2-diisohexadecanoylglycerol (14-methyl-pentadecanoyl, iso-C16) + Glycerol 3-phosphate → CMP + proton + Phosphatidylglycerophosphate (14-methylpentadecanoyl, iso-C16)  (cytosol)
   Genes: WP_001160192.1 or SA70_RS10520

117. isohexadecanoyl-Phosphatidylglycerophosphate phosphohydrolase, EC 3.1.3.27
   Water + Phosphatidylglycerophosphate (14-methylpentadecanoyl, iso-C16) → Phosphatidylglycerol (14-methylpentadecanoyl, iso-C16) + hydrogenphosphate  (cytosol)
   Genes: (SA70_RS16005 or WP_000154063.1) or (SA70_RS11910 or WP_000948651.1)

118. isohexadecanoyl-CDPdiacylglycerol-serine O-phosphatidyltransferase, EC 2.7.8.8
   CDP-1,2-diisohexadecanoylglycerol (14-methyl-pentadecanoyl, iso-C16) + L-serine → CMP + proton + Phosphatidylserine (14-methyl-pentadecanoyl, iso-C16)  (cytosol)
   Genes: SA70_RS09610

119. isohexadecanoyl-phosphatidylserine decarboxylase, EC 4.1.1.65
   proton + Phosphatidylserine (14-methyl-pentadecanoyl, iso-C16) → Carbon dioxide + Phosphatidylethanolamine (14-methyl-pentadecanoyl, iso-C16)  (cytosol)
   Genes: SA70_RS18035

120. isoheptadecanoyl-glycerol-3-phosphate O-acyltransferase, EC 2.3.1.15
   Glycerol 3-phosphate + fa11coa, Iso-C17:0 CoA Isoheptadecanoyl-CoA → 1-isoheptadecanoyl-sn-glycerol 3-phosphate (15-methyl-hexadecanoyl, iso-C17) + Coenzyme A  (cytosol)
   Genes: (SA70_RS12980 or WP_001272784.1) or (SA70_RS14980 and SA70_RS08615)

121. isoheptadecanoyl-1-acylglycerol-3-phosphate O-acyltransferase, EC 2.3.1.51
   1-isoheptadecanoyl-sn-glycerol 3-phosphate (15-methyl-hexadecanoyl, iso-C17) + fa11coa, Iso-C17:0 CoA Isoheptadecanoyl-CoA → Coenzyme A + 1,2-diisoheptadecanoyl-sn-glycerol 3-phosphate (15-methyl-hexadecanoyl, iso-C17)  (cytosol)
   Genes: SA70_RS04785 or WP_000965730.1

122. isoheptadecanoyl-phosphatidate cytidylyltransferase, EC 2.7.7.41
   CTP + proton + 1,2-diisoheptadecanoyl-sn-glycerol 3-phosphate (15-methyl-hexadecanoyl, iso-C17) → CDP-1,2-diisoheptadecanoylglycerol (15-methyl-hexadecanoyl, iso-C17) + Diphosphate  (cytosol)
   Genes: SA70_RS21435 or WP_000922422.1

123. isoheptadecanoyl-CDPdiacylglycerolsn-glycerol-3-phosphate 3-phosphatidyltransferase, EC 2.7.8.5
   CDP-1,2-diisoheptadecanoylglycerol (15-methyl-hexadecanoyl, iso-C17) + Glycerol 3-phosphate → CMP + proton + Phosphatidylglycerophosphate (15-methyl-hexadecanoyl, iso-C17)  (cytosol)
   Genes: SA70_RS10520 or WP_001160192.1

124. isoheptadecanoyl-Phosphatidylglycerophosphate phosphohydrolase, EC 3.1.3.27
   Water + Phosphatidylglycerophosphate (15-methyl-hexadecanoyl, iso-C17) → Phosphatidylglycerol (15-methyl-hexadecanoyl, iso-C17) + hydrogenphosphate  (cytosol)
   Genes: (WP_000154063.1 or SA70_RS16005) or (SA70_RS11910 or WP_000948651.1)

125. isoheptadecanoyl-CDPdiacylglycerol-serine O-phosphatidyltransferase, EC 2.7.8.8
   CDP-1,2-diisoheptadecanoylglycerol (15-methyl-hexadecanoyl, iso-C17) + L-serine → CMP + proton + Phosphatidylserine (15-methyl-hexadecanoyl, iso-C17)  (cytosol)
   Genes: SA70_RS09610

126. isoheptadecanoyl-phosphatidylserine decarboxylase, EC 4.1.1.65
   proton + Phosphatidylserine (15-methyl-hexadecanoyl, iso-C17) → Carbon dioxide + Phosphatidylethanolamine (15-methyl-hexadecanoyl, iso-C17)  (cytosol)
   Genes: SA70_RS18035

127. Glycerol-3-Phosphate Dehydrogenase (NAD), EC 1.1.1.94
   Glycerol 3-phosphate + Nicotinamide adenine dinucleotide ⇌ Dihydroxyacetone phosphate + proton + Nicotinamide adenine dinucleotide - reduced  (cytosol)
   Genes: SA70_RS06860 or SA70_RS06860

128. Alkaline Phosphatase, EC 3.1.3.1
   Dihydroxyacetone phosphate + Water → glycerone + hydrogenphosphate  (cytosol)
   Genes: WP_000985574.1 or WP_000217910.1

129. Acyl-CoA:glycerone-phosphate O-acyltransferase
   Acyl coenzyme A + Dihydroxyacetone phosphate ⇌ 1-acylglycerone 3-phosphate(2-) + Coenzyme A + proton  (cytosol)
   Genes: WP_001122767.1 or SA70_RS13270

130. glycerol-3-phosphate dehydrogenase (NADP), EC 1.1.1.94
   Glycerol 3-phosphate + Nicotinamide adenine dinucleotide phosphate → Dihydroxyacetone phosphate + proton + Nicotinamide adenine dinucleotide phosphate - reduced  (cytosol)
   Genes: SA70_RS06860 or SA70_RS06860

131. glycerol-3-phosphate dehydrogenase (ubiquinone-8), EC 1.1.99.5
   Glycerol 3-phosphate + Ubiquinone-8 → Dihydroxyacetone phosphate + Ubiquinol-8  (cytosol)
   Genes: WP_000448178.1

132. glycerol-3-phosphate dehydrogenase (menaquinone-8), EC 1.1.99.5
   Glycerol 3-phosphate + Menaquinone 8 → Dihydroxyacetone phosphate + Menaquinol 8  (cytosol)
   Genes: SA70_RS07750 or (SA70_RS09680 and (WP_000667161.1 or SA70_RS09675))

133. glycerol-3-phosphate dehydrogenase (demethylmenaquinone-8), EC 1.1.99.5
   2-Demethylmenaquinone 8 + Glycerol 3-phosphate → 2-Demethylmenaquinol 8 + Dihydroxyacetone phosphate  (cytosol)
   Genes: SA70_RS07750 or (SA70_RS09680 and (SA70_RS09675 or WP_000667161.1))

134. glycerol 3 phosphate dehydrogenase FAD irreversible
   Flavin adenine dinucleotide oxidized + Glycerol 3-phosphate → Dihydroxyacetone phosphate + Flavin adenine dinucleotide reduced  (cytosol)
   Genes: (SA70_RS09675 or WP_000667161.1) or SA70_RS07750 or SA70_RS09680 or WP_000448178.1

135. Phosphatidylserine syntase (n-C14:0), EC 2.7.8.8
   CDP-1,2-ditetradecanoylglycerol + L-serine → CMP + proton + phosphatidylserine (ditetradecanoyl, n-C14:0)  (cytosol)
   Genes: SA70_RS09610

136. Phosphatidylserine decarboxylase (n-C14:0), EC 4.1.1.65
   proton + phosphatidylserine (ditetradecanoyl, n-C14:0) → Carbon dioxide + phosphatidylethanolamine (ditetradecanoyl, n-C14:0)  (cytosol)
   Genes: SA70_RS18035

137. N-Acyl-L-amino-acid amidohydrolase
   N-Acyl-L-amino acid + Water ⇌ R total + proton + L-2-Amino acid  (cytosol)
   Genes: WP_001277822.1

138. CDP-choline:1-alkyl-2-acetylglycerol cholinephosphotransferase
   1-Alkyl-2-acetyl-sn-glycerol + CDPcholine ⇌ 2-Acetyl-1-alkyl-sn-glycero-3-phosphocholine + CMP + proton  (cytosol)
   Genes: WP_000052221.1

139. 6-carboxyhexanoate-CoA ligase, EC 6.2.1.14
   ATP + Coenzyme A + Pimelate → AMP + Pimeloyl-CoA + Diphosphate  (cytosol)

140. diacylglycerol kinase (n-C12:0), EC 2.7.1.107
   1,2-Diacyl-sn-glycerol (didodecanoyl, n-C12:0) + ATP → ADP + proton + 1,2-didodecanoyl-sn-glycerol 3-phosphate  (cytosol)
   Genes: SA70_RS12975 or WP_000002900.1

141. diacylglycerol kinase (n-C14:0), EC 2.7.1.107
   1,2-Diacyl-sn-glycerol (ditetradecanoyl, n-C14:0) + ATP → ADP + proton + 1,2-ditetradecanoyl-sn-glycerol 3-phosphate  (cytosol)
   Genes: SA70_RS12975 or WP_000002900.1

142. diacylglycerol kinase (n-C14:1), EC 2.7.1.107
   1,2-Diacyl-sn-glycerol (ditetradec-7-enoyl, n-C14:1) + ATP → ADP + proton + 1,2-ditetradec-7-enoyl-sn-glycerol 3-phosphate  (cytosol)
   Genes: SA70_RS12975 or WP_000002900.1

143. diacylglycerol kinase (n-C16:0), EC 2.7.1.107
   1,2-Diacyl-sn-glycerol (dihexadecanoyl, n-C16:0) + ATP → ADP + proton + 1,2-dihexadecanoyl-sn-glycerol 3-phosphate  (cytosol)
   Genes: SA70_RS12975 or WP_000002900.1

144. diacylglycerol kinase (n-C16:1), EC 2.7.1.107
   1,2-Diacyl-sn-glycerol (dihexadec-9-enoyl, n-C16:1) + ATP → ADP + proton + 1,2-dihexadec-9-enoyl-sn-glycerol 3-phosphate  (cytosol)
   Genes: WP_000002900.1 or SA70_RS12975

145. diacylglycerol kinase (n-C18:0), EC 2.7.1.107
   1,2-Diacyl-sn-glycerol (dioctadecanoyl, n-C18:0) + ATP → ADP + proton + 1,2-dioctadecanoyl-sn-glycerol 3-phosphate  (cytosol)
   Genes: SA70_RS12975 or WP_000002900.1

146. diacylglycerol kinase (n-C18:1), EC 2.7.1.107
   1,2-Diacyl-sn-glycerol (dioctadec-11-enoyl, n-C18:1) + ATP → ADP + proton + 1,2-dioctadec-11-enoyl-sn-glycerol 3-phosphate  (cytosol)
   Genes: SA70_RS12975 or WP_000002900.1

147. Ethanolamine-Phosphate Cytidylyltransferase, EC 2.7.7.14
   (2-Aminoethyl)phosphonate + CTP + proton → CMP-2-aminoethylphosphonate + Diphosphate  (cytosol)
   Genes: SA70_RS02720

148. Glycerophosphodiester Phosphodiesterase (Glycerophosphocholine), EC 3.1.4.2, 3.1.4.46
   sn-Glycero-3-phosphocholine + Water → Choline + Glycerol 3-phosphate + proton  (cytosol)
   Genes: (WP_000073548.1 or WP_000858952.1 or SA70_RS07620) or SA70_RS09690

149. Choline dehydrogenase (NADP)
   Choline + Nicotinamide adenine dinucleotide phosphate ⇌ betaine aldehyde + proton + Nicotinamide adenine dinucleotide phosphate - reduced  (cytosol)
   Genes: SA70_RS21595 or WP_000152567.1 or WP_000864936.1 or SA70_RS12100 or SA70_RS11155

150. Phosphatidylcholine:Sterol O-Acyltransferase, EC 2.3.1.43
   cholesterol + Phosphatidylcholine → lysophosphatidylcholine + cholesterol ester  (cytosol)
   Genes: WP_000118931.1 or SA70_RS18450

151. Lysolecithin 2,3-acylmutase
   2-Acyl-Sn-Glycero-3-Phosphocholine ⇌ lysophosphatidylcholine  (cytosol)
   Genes: SA70_RS08210 or WP_000071169.1

152. anteisoheptadecanoyl-Diacylglycerol kinase, EC 2.7.1.107
   1,2-Dianteisoheptadecanoyl-sn-glycerol + ATP → ADP + proton + 1,2-dianteisoheptadecanoyl-sn-glycerol 3-phosphate (14-methyl-hexadecanoyl, anteiso-C17)  (cytosol)
   Genes: SA70_RS12975 or WP_000002900.1

153. anteisopentadecanoyl-Diacylglycerol kinase, EC 2.7.1.107
   1,2-Dianteisopentadecanoyl-sn-glycerol + ATP → ADP + proton + 1,2-dianteisopentadecanoyl-sn-glycerol 3-phosphate (12-methyl-tetradecanoyl, anteiso-C15)  (cytosol)
   Genes: SA70_RS12975 or WP_000002900.1

154. isoheptadecanoyl-Diacylglycerol kinase, EC 2.7.1.107
   1,2-Diisoheptadecanoyl-sn-glycerol + ATP → ADP + proton + 1,2-diisoheptadecanoyl-sn-glycerol 3-phosphate (15-methyl-hexadecanoyl, iso-C17)  (cytosol)
   Genes: SA70_RS12975 or WP_000002900.1

155. isohexadecanoyl-Diacylglycerol kinase, EC 2.7.1.107
   1,2-Diisohexadecanoyl-sn-glycerol + ATP → ADP + proton + 1,2-diisohexadecanoyl-sn-glycerol 3-phosphate (14-methyl-pentadecanoyl, iso-C16)  (cytosol)
   Genes: WP_000002900.1 or SA70_RS12975

156. isopentadecanoyl-Diacylglycerol kinase, EC 2.7.1.107
   1,2-Diisopentadecanoyl-sn-glycerol + ATP → ADP + proton + 1,2-diisopentadecanoyl-sn-glycerol 3-phosphate (13-methyl-tetradecanoyl, iso-C15)  (cytosol)
   Genes: WP_000002900.1 or SA70_RS12975

157. isotetradecanoyl-Diacylglycerol kinase, EC 2.7.1.107
   1,2-Diisotetradecanoyl-sn-glycerol + ATP → ADP + proton + 1,2-diisotetradecanoyl-sn-glycerol 3-phosphate (12-methyl-tridecanoyl, iso-C14)  (cytosol)
   Genes: SA70_RS12975 or WP_000002900.1

158. Lysophospholipase L1 (2-acylglycerophosphoethanolamine, n-C12:0), EC 3.1.1.5
   1-Acyl-sn-glycero-3-phosphoethanolamine (n-C12:0) + Water → laurate + sn-Glycero-3-phosphoethanolamine + proton  (cytosol)
   Genes: WP_000487685.1 or SA70_RS23255

159. Glycerophosphodiester phosphodiesterase (Glycerophosphoethanolamine), EC 3.1.4.46
   sn-Glycero-3-phosphoethanolamine + Water → Ethanolamine + Glycerol 3-phosphate + proton  (cytosol)
   Genes: (SA70_RS07620 or WP_000858952.1 or WP_000073548.1) or SA70_RS09690

160. Lysophospholipase L1 (2-acylglycerophosphoethanolamine, n-C14:0), EC 3.1.1.5
   1-Acyl-sn-glycero-3-phosphoethanolamine (n-C14:0) + Water → sn-Glycero-3-phosphoethanolamine + proton + tetradecanoate (n-C14:0)  (cytosol)
   Genes: SA70_RS23255 or WP_000487685.1

161. Lysophospholipase L1 (2-acylglycerophosphoethanolamine, n-C14:1), EC 3.1.1.5
   1-Acyl-sn-glycero-3-phosphoethanolamine (n-C14:1) + Water → sn-Glycero-3-phosphoethanolamine + proton + tetradecenoate (n-C14:1)  (cytosol)
   Genes: WP_000487685.1 or SA70_RS23255

162. Lysophospholipase L1 (2-acylglycerophosphoethanolamine, n-C16:0), EC 3.1.1.5
   1-Acyl-sn-glycero-3-phosphoethanolamine (n-C16:0) + Water → sn-Glycero-3-phosphoethanolamine + proton + Hexadecanoate (n-C16:0)  (cytosol)
   Genes: SA70_RS23255 or WP_000487685.1

163. Lysophospholipase L1 (2-acylglycerophosphoethanolamine, n-C16:1), EC 3.1.1.5
   1-Acyl-sn-glycero-3-phosphoethanolamine (n-C16:1) + Water → sn-Glycero-3-phosphoethanolamine + proton + Hexadecenoate (n-C16:1)  (cytosol)
   Genes: WP_000487685.1 or SA70_RS23255

164. Lysophospholipase L1 (2-acylglycerophosphoethanolamine, n-C18:0), EC 3.1.1.5
   1-Acyl-sn-glycero-3-phosphoethanolamine (n-C18:0) + Water → sn-Glycero-3-phosphoethanolamine + proton + octadecanoate (n-C18:0)  (cytosol)
   Genes: SA70_RS23255 or WP_000487685.1

165. Lysophospholipase L1 (2-acylglycerophosphoethanolamine, n-C18:1), EC 3.1.1.5
   1-Acyl-sn-glycero-3-phosphoethanolamine (n-C18:1) + Water → sn-Glycero-3-phosphoethanolamine + proton + octadecenoate (n-C18:1)  (cytosol)
   Genes: SA70_RS23255 or WP_000487685.1

166. Lysophospholipase L1 (2-acylglycerophosphoglycerol, n-C12:0), EC 3.1.1.5
   1-Acyl-sn-glycero-3-phosphoglycerol (n-C12:0) + Water → laurate + Glycerophosphoglycerol + proton  (cytosol)
   Genes: SA70_RS23255 or WP_000487685.1

167. Glycerophosphodiester phosphodiesterase (Glycerophosphoglycerol), EC 3.1.4.46
   Glycerophosphoglycerol + Water → Glycerol 3-phosphate + Glycerol + proton  (cytosol)
   Genes: (SA70_RS07620 or WP_000858952.1 or WP_000073548.1) or SA70_RS09690

168. Lysophospholipase L1 (2-acylglycerophosphoglycerol, n-C14:0), EC 3.1.1.5
   1-Acyl-sn-glycero-3-phosphoglycerol (n-C14:0) + Water → Glycerophosphoglycerol + proton + tetradecanoate (n-C14:0)  (cytosol)
   Genes: SA70_RS23255 or WP_000487685.1

169. Lysophospholipase L1 (2-acylglycerophosphoglycerol, n-C14:1), EC 3.1.1.5
   1-Acyl-sn-glycero-3-phosphoglycerol (n-C14:1) + Water → Glycerophosphoglycerol + proton + tetradecenoate (n-C14:1)  (cytosol)
   Genes: SA70_RS23255 or WP_000487685.1

170. Lysophospholipase L1 (2-acylglycerophosphoglycerol, n-C16:0), EC 3.1.1.5
   1-Acyl-sn-glycero-3-phosphoglycerol (n-C16:0) + Water → Glycerophosphoglycerol + proton + Hexadecanoate (n-C16:0)  (cytosol)
   Genes: SA70_RS23255 or WP_000487685.1

171. Lysophospholipase L1 (2-acylglycerophosphoglycerol, n-C16:1), EC 3.1.1.5
   1-Acyl-sn-glycero-3-phosphoglycerol (n-C16:1) + Water → Glycerophosphoglycerol + proton + Hexadecenoate (n-C16:1)  (cytosol)
   Genes: WP_000487685.1 or SA70_RS23255

172. Lysophospholipase L1 (2-acylglycerophosphoglycerol, n-C18:0), EC 3.1.1.5
   1-Acyl-sn-glycero-3-phosphoglycerol (n-C18:0) + Water → Glycerophosphoglycerol + proton + octadecanoate (n-C18:0)  (cytosol)
   Genes: SA70_RS23255 or WP_000487685.1

173. Lysophospholipase L1 (2-acylglycerophosphoglycerol, n-C18:1), EC 3.1.1.5
   1-Acyl-sn-glycero-3-phosphoglycerol (n-C18:1) + Water → Glycerophosphoglycerol + proton + octadecenoate (n-C18:1)  (cytosol)
   Genes: SA70_RS23255 or WP_000487685.1

174. Lysophospholipase L2 (2-acylglycerophosphotidate, n-C12:0), EC 3.1.1.5
   2-dodecanoyl-sn-glycerol 3-phosphate + Water → laurate + Glycerol 3-phosphate + 2 proton  (cytosol)
   Genes: WP_000487685.1 or SA70_RS23255

175. Lysophospholipase L2 (2-acylglycerophosphotidate, n-C14:0), EC 3.1.1.5
   2-tetradecanoyl-sn-glycerol 3-phosphate + Water → Glycerol 3-phosphate + 2 proton + tetradecanoate (n-C14:0)  (cytosol)
   Genes: WP_000487685.1 or SA70_RS23255

176. Lysophospholipase L2 (2-acylglycerophosphotidate, n-C14:1), EC 3.1.1.5
   2-tetradec-7-enoyl-sn-glycerol 3-phosphate + Water → Glycerol 3-phosphate + 2 proton + tetradecenoate (n-C14:1)  (cytosol)
   Genes: WP_000487685.1 or SA70_RS23255

177. Lysophospholipase L2 (2-acylglycerophosphotidate, n-C16:0), EC 3.1.1.5
   2-hexadecanoyl-sn-glycerol 3-phosphate + Water → Glycerol 3-phosphate + 2 proton + Hexadecanoate (n-C16:0)  (cytosol)
   Genes: WP_000487685.1 or SA70_RS23255

178. Lysophospholipase L2 (2-acylglycerophosphotidate, n-C16:1), EC 3.1.1.5
   2-hexadec-9-enoyl-sn-glycerol 3-phosphate + Water → Glycerol 3-phosphate + 2 proton + Hexadecenoate (n-C16:1)  (cytosol)
   Genes: WP_000487685.1 or SA70_RS23255

179. Lysophospholipase L2 (2-acylglycerophosphotidate, n-C18:0), EC 3.1.1.5
   2-octadecanoyl-sn-glycerol 3-phosphate + Water → Glycerol 3-phosphate + 2 proton + octadecanoate (n-C18:0)  (cytosol)
   Genes: WP_000487685.1 or SA70_RS23255

180. Lysophospholipase L2 (2-acylglycerophosphotidate, n-C18:1), EC 3.1.1.5
   2-octadec-11-enoyl-sn-glycerol 3-phosphate + Water → Glycerol 3-phosphate + 2 proton + octadecenoate (n-C18:1)  (cytosol)
   Genes: SA70_RS23255 or WP_000487685.1

181. Lysophospholipase L2 (2-acylglycerophosphoethanolamine, n-C12:0), EC 3.1.1.5
   2-Acyl-sn-glycero-3-phosphoethanolamine (n-C12:0) + Water → laurate + sn-Glycero-3-phosphoethanolamine + proton  (cytosol)
   Genes: WP_000487685.1 or SA70_RS23255

182. Lysophospholipase L2 (2-acylglycerophosphoethanolamine, n-C14:0), EC 3.1.1.5
   2-Acyl-sn-glycero-3-phosphoethanolamine (n-C14:0) + Water → sn-Glycero-3-phosphoethanolamine + proton + tetradecanoate (n-C14:0)  (cytosol)
   Genes: SA70_RS23255 or WP_000487685.1

183. Lysophospholipase L2 (2-acylglycerophosphoethanolamine, n-C14:1), EC 3.1.1.5
   2-Acyl-sn-glycero-3-phosphoethanolamine (n-C14:1) + Water → sn-Glycero-3-phosphoethanolamine + proton + tetradecenoate (n-C14:1)  (cytosol)
   Genes: WP_000487685.1 or SA70_RS23255

184. Lysophospholipase L2 (2-acylglycerophosphoethanolamine, n-C16:0), EC 3.1.1.5
   2-Acyl-sn-glycero-3-phosphoethanolamine (n-C16:0) + Water → sn-Glycero-3-phosphoethanolamine + proton + Hexadecanoate (n-C16:0)  (cytosol)
   Genes: WP_000487685.1 or SA70_RS23255

185. Lysophospholipase L2 (2-acylglycerophosphoethanolamine, n-C16:1), EC 3.1.1.5
   2-Acyl-sn-glycero-3-phosphoethanolamine (n-C16:1) + Water → sn-Glycero-3-phosphoethanolamine + proton + Hexadecenoate (n-C16:1)  (cytosol)
   Genes: WP_000487685.1 or SA70_RS23255

186. Lysophospholipase L2 (2-acylglycerophosphoethanolamine, n-C18:0), EC 3.1.1.5
   2-Acyl-sn-glycero-3-phosphoethanolamine (n-C18:0) + Water → sn-Glycero-3-phosphoethanolamine + proton + octadecanoate (n-C18:0)  (cytosol)
   Genes: SA70_RS23255 or WP_000487685.1

187. Lysophospholipase L2 (2-acylglycerophosphoethanolamine, n-C18:1), EC 3.1.1.5
   2-Acyl-sn-glycero-3-phosphoethanolamine (n-C18:1) + Water → sn-Glycero-3-phosphoethanolamine + proton + octadecenoate (n-C18:1)  (cytosol)
   Genes: SA70_RS23255 or WP_000487685.1

188. Lysophospholipase L2 (2-acylglycerophosphoglycerol, n-C12:0), EC 3.1.1.5
   2-Acyl-sn-glycero-3-phosphoglycerol (n-C12:0) + Water → laurate + Glycerophosphoglycerol + proton  (cytosol)
   Genes: SA70_RS23255 or WP_000487685.1

189. Lysophospholipase L2 (2-acylglycerophosphoglycerol, n-C14:0), EC 3.1.1.5
   2-Acyl-sn-glycero-3-phosphoglycerol (n-C14:0) + Water → Glycerophosphoglycerol + proton + tetradecanoate (n-C14:0)  (cytosol)
   Genes: WP_000487685.1 or SA70_RS23255

190. Lysophospholipase L2 (2-acylglycerophosphoglycerol, n-C14:1), EC 3.1.1.5
   2-Acyl-sn-glycero-3-phosphoglycerol (n-C14:1) + Water → Glycerophosphoglycerol + proton + tetradecenoate (n-C14:1)  (cytosol)
   Genes: WP_000487685.1 or SA70_RS23255

191. Lysophospholipase L2 (2-acylglycerophosphoglycerol, n-C16:0), EC 3.1.1.5
   2-Acyl-sn-glycero-3-phosphoglycerol (n-C16:0) + Water → Glycerophosphoglycerol + proton + Hexadecanoate (n-C16:0)  (cytosol)
   Genes: WP_000487685.1 or SA70_RS23255

192. Lysophospholipase L2 (2-acylglycerophosphoglycerol, n-C16:1), EC 3.1.1.5
   2-Acyl-sn-glycero-3-phosphoglycerol (n-C16:1) + Water → Glycerophosphoglycerol + proton + Hexadecenoate (n-C16:1)  (cytosol)
   Genes: WP_000487685.1 or SA70_RS23255

193. Lysophospholipase L2 (2-acylglycerophosphoglycerol, n-C18:0), EC 3.1.1.5
   2-Acyl-sn-glycero-3-phosphoglycerol (n-C18:0) + Water → Glycerophosphoglycerol + proton + octadecanoate (n-C18:0)  (cytosol)
   Genes: WP_000487685.1 or SA70_RS23255

194. Lysophospholipase L2 (2-acylglycerophosphoglycerol, n-C18:1), EC 3.1.1.5
   2-Acyl-sn-glycero-3-phosphoglycerol (n-C18:1) + Water → Glycerophosphoglycerol + proton + octadecenoate (n-C18:1)  (cytosol)
   Genes: SA70_RS23255 or WP_000487685.1

195. Serine-phosphoethanolamine ethanolaminephosphohydrolase
   Water + Serine phosphoethanolamine ⇌ O-phosphonatoethanaminium(1-) + proton + L-serine  (cytosol)
   Genes: SA70_RS04835

196. Phosphoethanolamine Cytidyltransferase, EC 2.7.7.14
   CTP + O-phosphonatoethanaminium(1-) + proton → CDP-ethanolamine(1-) + Diphosphate  (cytosol)
   Genes: SA70_RS02720

197. Alkyl Acylglycerol Phosphoethanolamine Transferase
   1-alkyl 2-acylglycerol + CDP-ethanolamine(1-) + proton → 1-alkyl 2-acylglycerol 3-phosphoethanolamine + CMP + Water  (cytosol)
   Genes: WP_000964138.1 or SA70_RS05270

198. S-Adenosyl-L-Methionine:Ethanolamine-Phosphate N-Methyltransferase, EC 2.1.1.103
   S-Adenosyl-L-methionine + O-phosphonatoethanaminium(1-) ⇌ N-methylethanolaminium phosphate(1-) + S-Adenosyl-L-homocysteine + proton  (cytosol)
   Genes: WP_000138962.1

199. CTP:N-methylethanolamine-phosphate cytidylyltransferase
   N-methylethanolaminium phosphate(1-) + CTP + proton ⇌ CDP-N-methylethanolamine + Diphosphate  (cytosol)
   Genes: WP_000741640.1 or SA70_RS03460